ecHuman-integrated (HanhanXioyoge/ECOMAP): Reactions with no subsystem (part 12 of 108)
Organism: Homo sapiens
26638 reactions and 2328 genes.

2447. MAR00405_EXP_5, EC 6.2.1.3
   ATP + CoA + dihomo-gamma-linolenate => AMP + dihomo-gamma-linolenoyl-CoA + PPi  (cytosol)
   Genes: SLC27A2

2448. MAR00536_EXP_1, EC 2.3.1.15
   dihomo-gamma-linolenoyl-CoA + sn-glycerol-3-phosphate => 1-acylglycerol-3P-dihomo-gamma + CoA  (cytosol)
   Genes: GPAM

2449. MAR00536_EXP_2, EC 2.3.1.15
   dihomo-gamma-linolenoyl-CoA + sn-glycerol-3-phosphate => 1-acylglycerol-3P-dihomo-gamma + CoA  (cytosol)
   Genes: GPAT3

2450. MAR00536_EXP_3, EC 2.3.1.15
   dihomo-gamma-linolenoyl-CoA + sn-glycerol-3-phosphate => 1-acylglycerol-3P-dihomo-gamma + CoA  (cytosol)
   Genes: GPAT4

2451. MAR00536_EXP_4, EC 2.3.1.15
   dihomo-gamma-linolenoyl-CoA + sn-glycerol-3-phosphate => 1-acylglycerol-3P-dihomo-gamma + CoA  (cytosol)
   Genes: GPAT2

2452. MAR02380_EXP_1, EC 1.14.19.-
   dihomo-gamma-linolenoyl-CoA + H+ + NADPH + O2 => arachidonyl-CoA + 2 H2O + NADP+  (cytosol)
   Genes: FADS2

2453. Fatty-Acyl Coenzyme A Elongation (N-C20:4CoA), EC 2.3.1.86
   arachidonyl-CoA + 5 H+ + malonyl-CoA + 4 NADPH + O2 => (7Z,10Z,13Z,16Z)-docosatetraenoyl-CoA + CO2 + CoA + 3 H2O + 4 NADP+  (cytosol)
   Genes: ELOVL6

2454. Fatty-Acyl Coenzyme A Elongation (N-C20:4CoA), EC 2.3.1.86
   arachidonyl-CoA + 5 H+ + malonyl-CoA + 4 NADPH + O2 => (7Z,10Z,13Z,16Z)-docosatetraenoyl-CoA + CO2 + CoA + 3 H2O + 4 NADP+  (cytosol)
   Genes: ELOVL2

2455. MAR02383_EXP_1, EC 2.3.1.199
   arachidonyl-CoA + H+ + malonyl-CoA => 3-oxo-docosa-7,10,13,16-all-cis-tetraenoyl-CoA + CO2 + CoA  (cytosol)
   Genes: ELOVL5

2456. MAR02387, EC 1.1.1.330
   3-oxo-docosa-7,10,13,16-all-cis-tetraenoyl-CoA + H+ + NADPH => 3(S)-hydroxy-docosa-7,10,13,16-all-cis-tetraenoyl-CoA + NADP+  (cytosol)
   Genes: HSD17B12

2457. MAR02389_EXP_1, EC 4.2.1.134
   3(S)-hydroxy-docosa-7,10,13,16-all-cis-tetraenoyl-CoA => (2E,7Z,10Z,13Z,16Z)-docosapentaenoyl-CoA + H2O  (cytosol)
   Genes: HACD3

2458. MAR02391
   (2E,7Z,10Z,13Z,16Z)-docosapentaenoyl-CoA + H+ + NADPH => (7Z,10Z,13Z,16Z)-docosatetraenoyl-CoA + NADP+  (cytosol)

2459. MAR02389_EXP_2, EC 4.2.1.134
   3(S)-hydroxy-docosa-7,10,13,16-all-cis-tetraenoyl-CoA => (2E,7Z,10Z,13Z,16Z)-docosapentaenoyl-CoA + H2O  (cytosol)
   Genes: HIGD2A

2460. MAR02389_EXP_3, EC 4.2.1.134
   3(S)-hydroxy-docosa-7,10,13,16-all-cis-tetraenoyl-CoA => (2E,7Z,10Z,13Z,16Z)-docosapentaenoyl-CoA + H2O  (cytosol)
   Genes: HACD1

2461. MAR02389_EXP_4, EC 4.2.1.134
   3(S)-hydroxy-docosa-7,10,13,16-all-cis-tetraenoyl-CoA => (2E,7Z,10Z,13Z,16Z)-docosapentaenoyl-CoA + H2O  (cytosol)
   Genes: HACD4

2462. MAR02389_EXP_5, EC 4.2.1.134
   3(S)-hydroxy-docosa-7,10,13,16-all-cis-tetraenoyl-CoA => (2E,7Z,10Z,13Z,16Z)-docosapentaenoyl-CoA + H2O  (cytosol)
   Genes: HACD2

2463. MAR02383_EXP_2, EC 2.3.1.199
   arachidonyl-CoA + H+ + malonyl-CoA => 3-oxo-docosa-7,10,13,16-all-cis-tetraenoyl-CoA + CO2 + CoA  (cytosol)
   Genes: ELOVL1

2464. MAR02383_EXP_3, EC 2.3.1.199
   arachidonyl-CoA + H+ + malonyl-CoA => 3-oxo-docosa-7,10,13,16-all-cis-tetraenoyl-CoA + CO2 + CoA  (cytosol)
   Genes: ELOVL4

2465. MAR02383_EXP_4, EC 2.3.1.199
   arachidonyl-CoA + H+ + malonyl-CoA => 3-oxo-docosa-7,10,13,16-all-cis-tetraenoyl-CoA + CO2 + CoA  (cytosol)
   Genes: ELOVL3

2466. MAR02383_EXP_5, EC 2.3.1.199
   arachidonyl-CoA + H+ + malonyl-CoA => 3-oxo-docosa-7,10,13,16-all-cis-tetraenoyl-CoA + CO2 + CoA  (cytosol)
   Genes: ELOVL7

2467. MAR02383_EXP_6, EC 2.3.1.199
   arachidonyl-CoA + H+ + malonyl-CoA => 3-oxo-docosa-7,10,13,16-all-cis-tetraenoyl-CoA + CO2 + CoA  (cytosol)
   Genes: ELOVL6

2468. MAR02383_EXP_7, EC 2.3.1.199
   arachidonyl-CoA + H+ + malonyl-CoA => 3-oxo-docosa-7,10,13,16-all-cis-tetraenoyl-CoA + CO2 + CoA  (cytosol)
   Genes: ELOVL2

2469. palmitoyl-CoA:L-carnitine O-palmitoyltransferase (reversible), EC 2.3.1.21
   arachidonyl-CoA + L-carnitine => arachidonyl-carnitine + CoA  (cytosol)
   Genes: CPT1A

2470. palmitoyl-CoA:L-carnitine O-palmitoyltransferase, EC 2.3.1.21
   arachidonyl-carnitine + CoA => arachidonyl-CoA + L-carnitine  (cytosol)
   Genes: CPT1A

2471. palmitoyl-CoA:L-carnitine O-palmitoyltransferase (reversible), EC 2.3.1.21
   arachidonyl-CoA + L-carnitine => arachidonyl-carnitine + CoA  (cytosol)
   Genes: CPT1C

2472. palmitoyl-CoA:L-carnitine O-palmitoyltransferase, EC 2.3.1.21
   arachidonyl-carnitine + CoA => arachidonyl-CoA + L-carnitine  (cytosol)
   Genes: CPT1C

2473. palmitoyl-CoA:L-carnitine O-palmitoyltransferase (reversible), EC 2.3.1.21
   arachidonyl-CoA + L-carnitine => arachidonyl-carnitine + CoA  (cytosol)
   Genes: CPT1B

2474. palmitoyl-CoA:L-carnitine O-palmitoyltransferase, EC 2.3.1.21
   arachidonyl-carnitine + CoA => arachidonyl-CoA + L-carnitine  (cytosol)
   Genes: CPT1B

2475. (reversible), EC 2.3.1.21
   gamma-linolenoyl-CoA + L-carnitine => CoA + gamma-linolenoylcarnitine  (cytosol)
   Genes: CPT1B

2476. MAR02746_EXP_3, EC 2.3.1.21
   CoA + gamma-linolenoylcarnitine => gamma-linolenoyl-CoA + L-carnitine  (cytosol)
   Genes: CPT1B

2477. Fatty-Acyl Coenzyme A Elongation (N-C18:3CoA), EC 2.3.1.86
   gamma-linolenoyl-CoA + 5 H+ + malonyl-CoA + 4 NADPH + O2 => CO2 + CoA + dihomo-gamma-linolenoyl-CoA + 3 H2O + 4 NADP+  (cytosol)
   Genes: ELOVL6

2478. MAR02380_EXP_2, EC 1.14.19.-
   dihomo-gamma-linolenoyl-CoA + H+ + NADPH + O2 => arachidonyl-CoA + 2 H2O + NADP+  (cytosol)
   Genes: FADS1

2479. MAR02380_EXP_3, EC 1.14.19.-
   dihomo-gamma-linolenoyl-CoA + H+ + NADPH + O2 => arachidonyl-CoA + 2 H2O + NADP+  (cytosol)
   Genes: FADS3

2480. MAR02415_EXP_1, EC 2.3.1.199
   dihomo-gamma-linolenoyl-CoA + H+ + malonyl-CoA => 3-oxo-docosa-cis,cis,cis-10,13,16-trienoyl-CoA + CO2 + CoA  (cytosol)
   Genes: ELOVL5

2481. MAR02417, EC 1.1.1.330
   3-oxo-docosa-cis,cis,cis-10,13,16-trienoyl-CoA + H+ + NADPH => 3(S)-hydroxy-10,13,16-all-cis-docosatrienoyl-CoA + NADP+  (cytosol)
   Genes: HSD17B12

2482. MAR02419_EXP_1, EC 4.2.1.134
   3(S)-hydroxy-10,13,16-all-cis-docosatrienoyl-CoA => H2O + trans,cis,cis,cis-2,10,13,16-docosatetraenoyl-CoA  (cytosol)
   Genes: HACD3

2483. MAR02421_EXP_1, EC 1.3.1.93
   H+ + NADPH + trans,cis,cis,cis-2,10,13,16-docosatetraenoyl-CoA => 10,13,16-docosatrienoyl-CoA + NADP+  (cytosol)
   Genes: TECR

2484. 10,13,16-docosatrienoyl-CoA hydrolase, EC 3.1.2.2
   10,13,16-docosatrienoyl-CoA + H2O => 10,13,16-docosatriynoic acid + CoA + H+  (cytosol)
   Genes: BAAT

2485. MAR00437_EXP_1, EC 6.2.1.3
   10,13,16-docosatriynoic acid + ATP + CoA => 10,13,16-docosatrienoyl-CoA + AMP + PPi  (cytosol)
   Genes: ACSL4

2486. 10,13,16-docosatrienoyl-CoA hydrolase, EC 3.1.2.2
   10,13,16-docosatrienoyl-CoA + H2O => 10,13,16-docosatriynoic acid + CoA + H+  (cytosol)
   Genes: ACOT6

2487. MAR00437_EXP_2, EC 6.2.1.3
   10,13,16-docosatriynoic acid + ATP + CoA => 10,13,16-docosatrienoyl-CoA + AMP + PPi  (cytosol)
   Genes: ACSBG1

2488. MAR00544_EXP_1, EC 2.3.1.15
   10,13,16-docosatrienoyl-CoA + sn-glycerol-3-phosphate => 1-acylglycerol-3P-10,13,16-docosa + CoA  (cytosol)
   Genes: GPAM

2489. MAR00544_EXP_2, EC 2.3.1.15
   10,13,16-docosatrienoyl-CoA + sn-glycerol-3-phosphate => 1-acylglycerol-3P-10,13,16-docosa + CoA  (cytosol)
   Genes: GPAT3

2490. MAR00544_EXP_3, EC 2.3.1.15
   10,13,16-docosatrienoyl-CoA + sn-glycerol-3-phosphate => 1-acylglycerol-3P-10,13,16-docosa + CoA  (cytosol)
   Genes: GPAT4

2491. MAR00544_EXP_4, EC 2.3.1.15
   10,13,16-docosatrienoyl-CoA + sn-glycerol-3-phosphate => 1-acylglycerol-3P-10,13,16-docosa + CoA  (cytosol)
   Genes: GPAT2

2492. MAR02774_EXP_1, EC 2.3.1.21
   10,13,16-docosatrienoyl-CoA + L-carnitine => 10,13,16-docosatrienoylcarnitine + CoA  (cytosol)
   Genes: CPT1A

2493. (reversible), EC 2.3.1.21
   10,13,16-docosatrienoylcarnitine + CoA => 10,13,16-docosatrienoyl-CoA + L-carnitine  (cytosol)
   Genes: CPT1A

2494. MAR02774_EXP_2, EC 2.3.1.21
   10,13,16-docosatrienoyl-CoA + L-carnitine => 10,13,16-docosatrienoylcarnitine + CoA  (cytosol)
   Genes: CPT1C

2495. (reversible), EC 2.3.1.21
   10,13,16-docosatrienoylcarnitine + CoA => 10,13,16-docosatrienoyl-CoA + L-carnitine  (cytosol)
   Genes: CPT1C

2496. MAR02774_EXP_3, EC 2.3.1.21
   10,13,16-docosatrienoyl-CoA + L-carnitine => 10,13,16-docosatrienoylcarnitine + CoA  (cytosol)
   Genes: CPT1B

2497. (reversible), EC 2.3.1.21
   10,13,16-docosatrienoylcarnitine + CoA => 10,13,16-docosatrienoyl-CoA + L-carnitine  (cytosol)
   Genes: CPT1B

2498. (reversible), EC 2.3.1.21
   dihomo-gamma-linolenoyl-CoA + L-carnitine => CoA + eicosatrienoylcarnitine  (cytosol)
   Genes: CPT1A

2499. MAR02752_EXP_1, EC 2.3.1.21
   CoA + eicosatrienoylcarnitine => dihomo-gamma-linolenoyl-CoA + L-carnitine  (cytosol)
   Genes: CPT1A

2500. MAR02415_EXP_2, EC 2.3.1.199
   dihomo-gamma-linolenoyl-CoA + H+ + malonyl-CoA => 3-oxo-docosa-cis,cis,cis-10,13,16-trienoyl-CoA + CO2 + CoA  (cytosol)
   Genes: ELOVL1

2501. MAR02415_EXP_3, EC 2.3.1.199
   dihomo-gamma-linolenoyl-CoA + H+ + malonyl-CoA => 3-oxo-docosa-cis,cis,cis-10,13,16-trienoyl-CoA + CO2 + CoA  (cytosol)
   Genes: ELOVL4

2502. MAR02415_EXP_4, EC 2.3.1.199
   dihomo-gamma-linolenoyl-CoA + H+ + malonyl-CoA => 3-oxo-docosa-cis,cis,cis-10,13,16-trienoyl-CoA + CO2 + CoA  (cytosol)
   Genes: ELOVL3

2503. MAR02415_EXP_5, EC 2.3.1.199
   dihomo-gamma-linolenoyl-CoA + H+ + malonyl-CoA => 3-oxo-docosa-cis,cis,cis-10,13,16-trienoyl-CoA + CO2 + CoA  (cytosol)
   Genes: ELOVL7

2504. MAR02415_EXP_6, EC 2.3.1.199
   dihomo-gamma-linolenoyl-CoA + H+ + malonyl-CoA => 3-oxo-docosa-cis,cis,cis-10,13,16-trienoyl-CoA + CO2 + CoA  (cytosol)
   Genes: ELOVL6

2505. MAR02415_EXP_7, EC 2.3.1.199
   dihomo-gamma-linolenoyl-CoA + H+ + malonyl-CoA => 3-oxo-docosa-cis,cis,cis-10,13,16-trienoyl-CoA + CO2 + CoA  (cytosol)
   Genes: ELOVL2

2506. (reversible), EC 2.3.1.21
   dihomo-gamma-linolenoyl-CoA + L-carnitine => CoA + eicosatrienoylcarnitine  (cytosol)
   Genes: CPT1C

2507. MAR02752_EXP_2, EC 2.3.1.21
   CoA + eicosatrienoylcarnitine => dihomo-gamma-linolenoyl-CoA + L-carnitine  (cytosol)
   Genes: CPT1C

2508. (reversible), EC 2.3.1.21
   dihomo-gamma-linolenoyl-CoA + L-carnitine => CoA + eicosatrienoylcarnitine  (cytosol)
   Genes: CPT1B

2509. MAR02752_EXP_3, EC 2.3.1.21
   CoA + eicosatrienoylcarnitine => dihomo-gamma-linolenoyl-CoA + L-carnitine  (cytosol)
   Genes: CPT1B

2510. MAR02768_EXP_1, EC 2.3.1.21
   (11Z,14Z)-eicosadienoyl-CoA + L-carnitine => CoA + eicosadienoylcarnitine  (cytosol)
   Genes: CPT1A

2511. (reversible), EC 2.3.1.21
   CoA + eicosadienoylcarnitine => (11Z,14Z)-eicosadienoyl-CoA + L-carnitine  (cytosol)
   Genes: CPT1A

2512. MAR02433_EXP_2, EC 2.3.1.199
   (11Z,14Z)-eicosadienoyl-CoA + H+ + malonyl-CoA => 3-oxodocasa-cis,cis-13,16-dienoyl-CoA + CO2 + CoA  (cytosol)
   Genes: ELOVL1

2513. MAR02433_EXP_3, EC 2.3.1.199
   (11Z,14Z)-eicosadienoyl-CoA + H+ + malonyl-CoA => 3-oxodocasa-cis,cis-13,16-dienoyl-CoA + CO2 + CoA  (cytosol)
   Genes: ELOVL4

2514. MAR02433_EXP_4, EC 2.3.1.199
   (11Z,14Z)-eicosadienoyl-CoA + H+ + malonyl-CoA => 3-oxodocasa-cis,cis-13,16-dienoyl-CoA + CO2 + CoA  (cytosol)
   Genes: ELOVL3

2515. MAR02433_EXP_5, EC 2.3.1.199
   (11Z,14Z)-eicosadienoyl-CoA + H+ + malonyl-CoA => 3-oxodocasa-cis,cis-13,16-dienoyl-CoA + CO2 + CoA  (cytosol)
   Genes: ELOVL7

2516. MAR02433_EXP_6, EC 2.3.1.199
   (11Z,14Z)-eicosadienoyl-CoA + H+ + malonyl-CoA => 3-oxodocasa-cis,cis-13,16-dienoyl-CoA + CO2 + CoA  (cytosol)
   Genes: ELOVL6

2517. MAR02433_EXP_7, EC 2.3.1.199
   (11Z,14Z)-eicosadienoyl-CoA + H+ + malonyl-CoA => 3-oxodocasa-cis,cis-13,16-dienoyl-CoA + CO2 + CoA  (cytosol)
   Genes: ELOVL2

2518. MAR02768_EXP_2, EC 2.3.1.21
   (11Z,14Z)-eicosadienoyl-CoA + L-carnitine => CoA + eicosadienoylcarnitine  (cytosol)
   Genes: CPT1C

2519. (reversible), EC 2.3.1.21
   CoA + eicosadienoylcarnitine => (11Z,14Z)-eicosadienoyl-CoA + L-carnitine  (cytosol)
   Genes: CPT1C

2520. MAR02768_EXP_3, EC 2.3.1.21
   (11Z,14Z)-eicosadienoyl-CoA + L-carnitine => CoA + eicosadienoylcarnitine  (cytosol)
   Genes: CPT1B

2521. (reversible), EC 2.3.1.21
   CoA + eicosadienoylcarnitine => (11Z,14Z)-eicosadienoyl-CoA + L-carnitine  (cytosol)
   Genes: CPT1B

2522. Acylcoa Hydrolase, Cis, Cis-11, 14-Eicosadienoyl Coenzyme A, EC 3.1.2.2
   (11Z,14Z)-eicosadienoyl-CoA + H2O => CoA + H+ + Cis,Cis-11,14-Eicosadienoic Acid  (cytosol)

2523. MAR02877_EXP_1, EC 2.3.1.21
   12,15,18,21-tetracosatetraenoyl-CoA + L-carnitine => 12,15,18,21-tetracosatetraenoylcarnitine + CoA  (cytosol)
   Genes: CPT1A

2524. (reversible), EC 2.3.1.21
   12,15,18,21-tetracosatetraenoylcarnitine + CoA => 12,15,18,21-tetracosatetraenoyl-CoA + L-carnitine  (cytosol)
   Genes: CPT1A

2525. 12,15,18,21-tetracosatetraenoyl-CoA hydrolase, EC 3.1.2.2
   12,15,18,21-tetracosatetraenoyl-CoA + H2O => 12,15,18,21-tetracosatetraenoic acid + CoA + H+  (cytosol)
   Genes: BAAT

2526. MAR00393_EXP_1, EC 6.2.1.3
   12,15,18,21-tetracosatetraenoic acid + ATP + CoA => 12,15,18,21-tetracosatetraenoyl-CoA + AMP + PPi  (cytosol)
   Genes: ACSL4

2527. 12,15,18,21-tetracosatetraenoyl-CoA hydrolase, EC 3.1.2.2
   12,15,18,21-tetracosatetraenoyl-CoA + H2O => 12,15,18,21-tetracosatetraenoic acid + CoA + H+  (cytosol)
   Genes: ACOT6

2528. MAR00393_EXP_2, EC 6.2.1.3
   12,15,18,21-tetracosatetraenoic acid + ATP + CoA => 12,15,18,21-tetracosatetraenoyl-CoA + AMP + PPi  (cytosol)
   Genes: ACSBG1

2529. MAR00533_EXP_1, EC 2.3.1.15
   12,15,18,21-tetracosatetraenoyl-CoA + sn-glycerol-3-phosphate => 1-acylglycerol-3P-12,15,18,21-tetra + CoA  (cytosol)
   Genes: GPAM

2530. MAR00533_EXP_2, EC 2.3.1.15
   12,15,18,21-tetracosatetraenoyl-CoA + sn-glycerol-3-phosphate => 1-acylglycerol-3P-12,15,18,21-tetra + CoA  (cytosol)
   Genes: GPAT3

2531. MAR00533_EXP_3, EC 2.3.1.15
   12,15,18,21-tetracosatetraenoyl-CoA + sn-glycerol-3-phosphate => 1-acylglycerol-3P-12,15,18,21-tetra + CoA  (cytosol)
   Genes: GPAT4

2532. MAR00533_EXP_4, EC 2.3.1.15
   12,15,18,21-tetracosatetraenoyl-CoA + sn-glycerol-3-phosphate => 1-acylglycerol-3P-12,15,18,21-tetra + CoA  (cytosol)
   Genes: GPAT2

2533. MAR02877_EXP_2, EC 2.3.1.21
   12,15,18,21-tetracosatetraenoyl-CoA + L-carnitine => 12,15,18,21-tetracosatetraenoylcarnitine + CoA  (cytosol)
   Genes: CPT1C

2534. (reversible), EC 2.3.1.21
   12,15,18,21-tetracosatetraenoylcarnitine + CoA => 12,15,18,21-tetracosatetraenoyl-CoA + L-carnitine  (cytosol)
   Genes: CPT1C

2535. MAR02877_EXP_3, EC 2.3.1.21
   12,15,18,21-tetracosatetraenoyl-CoA + L-carnitine => 12,15,18,21-tetracosatetraenoylcarnitine + CoA  (cytosol)
   Genes: CPT1B

2536. (reversible), EC 2.3.1.21
   12,15,18,21-tetracosatetraenoylcarnitine + CoA => 12,15,18,21-tetracosatetraenoyl-CoA + L-carnitine  (cytosol)
   Genes: CPT1B

2537. (reversible), EC 2.3.1.21
   L-carnitine + tricosanoyl-CoA => CoA + tricosanoylcarnitine  (cytosol)
   Genes: CPT1C

2538. MAR02906_EXP_2, EC 2.3.1.21
   CoA + tricosanoylcarnitine => L-carnitine + tricosanoyl-CoA  (cytosol)
   Genes: CPT1C

2539. (reversible), EC 2.3.1.21
   L-carnitine + tricosanoyl-CoA => CoA + tricosanoylcarnitine  (cytosol)
   Genes: CPT1B

2540. MAR02906_EXP_3, EC 2.3.1.21
   CoA + tricosanoylcarnitine => L-carnitine + tricosanoyl-CoA  (cytosol)
   Genes: CPT1B

2541. (reversible), EC 2.3.1.21
   L-carnitine + tetracosanoyl-CoA => CoA + tetracosanoylcarnitine  (cytosol)
   Genes: CPT1A

2542. MAR02909_EXP_1, EC 2.3.1.21
   CoA + tetracosanoylcarnitine => L-carnitine + tetracosanoyl-CoA  (cytosol)
   Genes: CPT1A

2543. (reversible), EC 2.3.1.21
   L-carnitine + tetracosanoyl-CoA => CoA + tetracosanoylcarnitine  (cytosol)
   Genes: CPT1C

2544. MAR02909_EXP_2, EC 2.3.1.21
   CoA + tetracosanoylcarnitine => L-carnitine + tetracosanoyl-CoA  (cytosol)
   Genes: CPT1C

2545. (reversible), EC 2.3.1.21
   L-carnitine + tetracosanoyl-CoA => CoA + tetracosanoylcarnitine  (cytosol)
   Genes: CPT1B

2546. MAR02909_EXP_3, EC 2.3.1.21
   CoA + tetracosanoylcarnitine => L-carnitine + tetracosanoyl-CoA  (cytosol)
   Genes: CPT1B

2547. MAR02912_EXP_1, EC 2.3.1.21
   (15Z)-tetracosenoyl-CoA + L-carnitine => (15Z)-tetracosenoylcarnitine + CoA  (cytosol)
   Genes: CPT1A

2548. (reversible), EC 2.3.1.21
   (15Z)-tetracosenoylcarnitine + CoA => (15Z)-tetracosenoyl-CoA + L-carnitine  (cytosol)
   Genes: CPT1A

2549. MAR02332_EXP_2, EC 2.3.1.199
   (15Z)-tetracosenoyl-CoA + H+ + malonyl-CoA => 3-oxo-hexacosenoyl-CoA + CO2 + CoA  (cytosol)
   Genes: ELOVL1

2550. MAR02332_EXP_3, EC 2.3.1.199
   (15Z)-tetracosenoyl-CoA + H+ + malonyl-CoA => 3-oxo-hexacosenoyl-CoA + CO2 + CoA  (cytosol)
   Genes: ELOVL4

2551. MAR02332_EXP_4, EC 2.3.1.199
   (15Z)-tetracosenoyl-CoA + H+ + malonyl-CoA => 3-oxo-hexacosenoyl-CoA + CO2 + CoA  (cytosol)
   Genes: ELOVL3

2552. MAR02332_EXP_5, EC 2.3.1.199
   (15Z)-tetracosenoyl-CoA + H+ + malonyl-CoA => 3-oxo-hexacosenoyl-CoA + CO2 + CoA  (cytosol)
   Genes: ELOVL7

2553. MAR02332_EXP_6, EC 2.3.1.199
   (15Z)-tetracosenoyl-CoA + H+ + malonyl-CoA => 3-oxo-hexacosenoyl-CoA + CO2 + CoA  (cytosol)
   Genes: ELOVL6

2554. MAR02332_EXP_7, EC 2.3.1.199
   (15Z)-tetracosenoyl-CoA + H+ + malonyl-CoA => 3-oxo-hexacosenoyl-CoA + CO2 + CoA  (cytosol)
   Genes: ELOVL2

2555. MAR02912_EXP_2, EC 2.3.1.21
   (15Z)-tetracosenoyl-CoA + L-carnitine => (15Z)-tetracosenoylcarnitine + CoA  (cytosol)
   Genes: CPT1C

2556. (reversible), EC 2.3.1.21
   (15Z)-tetracosenoylcarnitine + CoA => (15Z)-tetracosenoyl-CoA + L-carnitine  (cytosol)
   Genes: CPT1C

2557. MAR02912_EXP_3, EC 2.3.1.21
   (15Z)-tetracosenoyl-CoA + L-carnitine => (15Z)-tetracosenoylcarnitine + CoA  (cytosol)
   Genes: CPT1B

2558. (reversible), EC 2.3.1.21
   (15Z)-tetracosenoylcarnitine + CoA => (15Z)-tetracosenoyl-CoA + L-carnitine  (cytosol)
   Genes: CPT1B

2559. MAR02921_EXP_1, EC 2.3.1.21
   (9Z,12Z,15Z,18Z,21Z)-tetracosapentaenoyl-CoA + L-carnitine => (9Z,12Z,15Z,18Z,21Z)-tetracosapentaenoylcarnitine + CoA  (cytosol)
   Genes: CPT1A

2560. (reversible), EC 2.3.1.21
   (9Z,12Z,15Z,18Z,21Z)-tetracosapentaenoylcarnitine + CoA => (9Z,12Z,15Z,18Z,21Z)-tetracosapentaenoyl-CoA + L-carnitine  (cytosol)
   Genes: CPT1A

2561. MAR02505_EXP_2, EC 1.14.19.3
   (9Z,12Z,15Z,18Z,21Z)-tetracosapentaenoyl-CoA + H+ + NADH + O2 => (6Z,9Z,12Z,15Z,18Z,21Z)-tetracosahexaenoyl-CoA + 2 H2O + NAD+  (cytosol)
   Genes: FADS1

2562. MAR02505_EXP_3, EC 1.14.19.3
   (9Z,12Z,15Z,18Z,21Z)-tetracosapentaenoyl-CoA + H+ + NADH + O2 => (6Z,9Z,12Z,15Z,18Z,21Z)-tetracosahexaenoyl-CoA + 2 H2O + NAD+  (cytosol)
   Genes: FADS3

2563. MAR02921_EXP_2, EC 2.3.1.21
   (9Z,12Z,15Z,18Z,21Z)-tetracosapentaenoyl-CoA + L-carnitine => (9Z,12Z,15Z,18Z,21Z)-tetracosapentaenoylcarnitine + CoA  (cytosol)
   Genes: CPT1C

2564. (reversible), EC 2.3.1.21
   (9Z,12Z,15Z,18Z,21Z)-tetracosapentaenoylcarnitine + CoA => (9Z,12Z,15Z,18Z,21Z)-tetracosapentaenoyl-CoA + L-carnitine  (cytosol)
   Genes: CPT1C

2565. MAR02921_EXP_3, EC 2.3.1.21
   (9Z,12Z,15Z,18Z,21Z)-tetracosapentaenoyl-CoA + L-carnitine => (9Z,12Z,15Z,18Z,21Z)-tetracosapentaenoylcarnitine + CoA  (cytosol)
   Genes: CPT1B

2566. (reversible), EC 2.3.1.21
   (9Z,12Z,15Z,18Z,21Z)-tetracosapentaenoylcarnitine + CoA => (9Z,12Z,15Z,18Z,21Z)-tetracosapentaenoyl-CoA + L-carnitine  (cytosol)
   Genes: CPT1B

2567. Octanoyl-CoA:L-carnitine O-octanoyltransferase (reversible), EC 2.3.1.21
   L-carnitine + octanoyl-CoA => CoA + L-octanoylcarnitine  (cytosol)
   Genes: CPT1A

2568. Octanoyl-CoA:L-carnitine O-octanoyltransferase, EC 2.3.1.21
   CoA + L-octanoylcarnitine => L-carnitine + octanoyl-CoA  (cytosol)
   Genes: CPT1A

2569. Octanoyl-CoA:L-carnitine O-octanoyltransferase (reversible), EC 2.3.1.21
   L-carnitine + octanoyl-CoA => CoA + L-octanoylcarnitine  (cytosol)
   Genes: CPT1C

2570. Octanoyl-CoA:L-carnitine O-octanoyltransferase, EC 2.3.1.21
   CoA + L-octanoylcarnitine => L-carnitine + octanoyl-CoA  (cytosol)
   Genes: CPT1C

2571. Octanoyl-CoA:L-carnitine O-octanoyltransferase (reversible), EC 2.3.1.21
   L-carnitine + octanoyl-CoA => CoA + L-octanoylcarnitine  (cytosol)
   Genes: CPT1B

2572. Octanoyl-CoA:L-carnitine O-octanoyltransferase, EC 2.3.1.21
   CoA + L-octanoylcarnitine => L-carnitine + octanoyl-CoA  (cytosol)
   Genes: CPT1B

2573. MAR03521
   4(R),8-dimethyl-nonanoyl-CoA + L-carnitine => 4,8-dimethylnonanoylcarnitine + CoA  (cytosol)

2574. (reversible)
   4,8-dimethylnonanoylcarnitine + CoA => 4(R),8-dimethyl-nonanoyl-CoA + L-carnitine  (cytosol)

2575. Production of Decanoylcarnitine
   decanoyl-CoA + L-carnitine => CoA + Decanoyl Carnitine  (cytosol)
   Genes: CPT1A

2576. Production of Decanoylcarnitine (reversible)
   CoA + Decanoyl Carnitine => decanoyl-CoA + L-carnitine  (cytosol)
   Genes: CPT1A

2577. Production of Decanoylcarnitine
   decanoyl-CoA + L-carnitine => CoA + Decanoyl Carnitine  (cytosol)
   Genes: CPT1C

2578. Production of Decanoylcarnitine (reversible)
   CoA + Decanoyl Carnitine => decanoyl-CoA + L-carnitine  (cytosol)
   Genes: CPT1C

2579. Production of Decanoylcarnitine
   decanoyl-CoA + L-carnitine => CoA + Decanoyl Carnitine  (cytosol)
   Genes: CPT1B

2580. Production of Decanoylcarnitine (reversible)
   CoA + Decanoyl Carnitine => decanoyl-CoA + L-carnitine  (cytosol)
   Genes: CPT1B

2581. Decanoyl-CoA hydrolase, EC 3.1.2.2
   decanoyl-CoA + H2O => CoA + decanoic acid + H+  (cytosol)
   Genes: ACOT7

2582. MAR00180_EXP_1, EC 6.2.1.2
   ATP + CoA + decanoic acid => AMP + decanoyl-CoA + PPi  (cytosol)
   Genes: ACSM3

2583. MAR00180_EXP_2, EC 6.2.1.2
   ATP + CoA + decanoic acid => AMP + decanoyl-CoA + PPi  (cytosol)
   Genes: ACSM2B

2584. MAR00180_EXP_3, EC 6.2.1.2
   ATP + CoA + decanoic acid => AMP + decanoyl-CoA + PPi  (cytosol)
   Genes: ACSM1

2585. MAR00180_EXP_4, EC 6.2.1.2
   ATP + CoA + decanoic acid => AMP + decanoyl-CoA + PPi  (cytosol)
   Genes: ACSM5

2586. MAR00180_EXP_5, EC 6.2.1.2
   ATP + CoA + decanoic acid => AMP + decanoyl-CoA + PPi  (cytosol)
   Genes: ACSM2A

2587. MAR00180_EXP_6, EC 6.2.1.2
   ATP + CoA + decanoic acid => AMP + decanoyl-CoA + PPi  (cytosol)
   Genes: ACSM4

2588. Production of Decenoylcarnitine
   L-carnitine + Decenoyl Coenzyme A => CoA + Decenoyl Carnitine  (cytosol)
   Genes: CPT1A

2589. Production of Decenoylcarnitine (reversible)
   CoA + Decenoyl Carnitine => L-carnitine + Decenoyl Coenzyme A  (cytosol)
   Genes: CPT1A

2590. Production of Decenoylcarnitine
   L-carnitine + Decenoyl Coenzyme A => CoA + Decenoyl Carnitine  (cytosol)
   Genes: CPT1C

2591. Production of Decenoylcarnitine (reversible)
   CoA + Decenoyl Carnitine => L-carnitine + Decenoyl Coenzyme A  (cytosol)
   Genes: CPT1C

2592. Production of Decenoylcarnitine
   L-carnitine + Decenoyl Coenzyme A => CoA + Decenoyl Carnitine  (cytosol)
   Genes: CPT1B

2593. Production of Decenoylcarnitine (reversible)
   CoA + Decenoyl Carnitine => L-carnitine + Decenoyl Coenzyme A  (cytosol)
   Genes: CPT1B

2594. Production of Decadienoylcarnitine
   L-carnitine + Decadienoyl Coenzyme A => CoA + Decadienoyl Carnitine  (cytosol)
   Genes: CPT1A

2595. Production of Decadienoylcarnitine (reversible)
   CoA + Decadienoyl Carnitine => L-carnitine + Decadienoyl Coenzyme A  (cytosol)
   Genes: CPT1A

2596. Production of Decadienoylcarnitine
   L-carnitine + Decadienoyl Coenzyme A => CoA + Decadienoyl Carnitine  (cytosol)
   Genes: CPT1C

2597. Production of Decadienoylcarnitine (reversible)
   CoA + Decadienoyl Carnitine => L-carnitine + Decadienoyl Coenzyme A  (cytosol)
   Genes: CPT1C

2598. Production of Decadienoylcarnitine
   L-carnitine + Decadienoyl Coenzyme A => CoA + Decadienoyl Carnitine  (cytosol)
   Genes: CPT1B

2599. Production of Decadienoylcarnitine (reversible)
   CoA + Decadienoyl Carnitine => L-carnitine + Decadienoyl Coenzyme A  (cytosol)
   Genes: CPT1B

2600. Production of Sebacoylcarnitine
   L-carnitine + Sebacoyl Coenzyme A => CoA + Sebacoyl Carnitine  (cytosol)
   Genes: CPT1A

2601. Production of Sebacoylcarnitine (reversible)
   CoA + Sebacoyl Carnitine => L-carnitine + Sebacoyl Coenzyme A  (cytosol)
   Genes: CPT1A

2602. Production of Sebacoylcarnitine
   L-carnitine + Sebacoyl Coenzyme A => CoA + Sebacoyl Carnitine  (cytosol)
   Genes: CPT1C

2603. Production of Sebacoylcarnitine (reversible)
   CoA + Sebacoyl Carnitine => L-carnitine + Sebacoyl Coenzyme A  (cytosol)
   Genes: CPT1C

2604. Production of Sebacoylcarnitine
   L-carnitine + Sebacoyl Coenzyme A => CoA + Sebacoyl Carnitine  (cytosol)
   Genes: CPT1B

2605. Production of Sebacoylcarnitine (reversible)
   CoA + Sebacoyl Carnitine => L-carnitine + Sebacoyl Coenzyme A  (cytosol)
   Genes: CPT1B

2606. Production of 3-Ohdecanoylcarnitinec
   (S)-hydroxydecanoyl-CoA + L-carnitine => CoA + 3-Hydroxydecanoylcarnitine  (cytosol)
   Genes: CPT1A

2607. Production of 3-Ohdecanoylcarnitinec (reversible)
   CoA + 3-Hydroxydecanoylcarnitine => (S)-hydroxydecanoyl-CoA + L-carnitine  (cytosol)
   Genes: CPT1A

2608. Production of 3-Ohdecanoylcarnitinec
   (S)-hydroxydecanoyl-CoA + L-carnitine => CoA + 3-Hydroxydecanoylcarnitine  (cytosol)
   Genes: CPT1C

2609. Production of 3-Ohdecanoylcarnitinec (reversible)
   CoA + 3-Hydroxydecanoylcarnitine => (S)-hydroxydecanoyl-CoA + L-carnitine  (cytosol)
   Genes: CPT1C

2610. Production of 3-Ohdecanoylcarnitinec
   (S)-hydroxydecanoyl-CoA + L-carnitine => CoA + 3-Hydroxydecanoylcarnitine  (cytosol)
   Genes: CPT1B

2611. Production of 3-Ohdecanoylcarnitinec (reversible)
   CoA + 3-Hydroxydecanoylcarnitine => (S)-hydroxydecanoyl-CoA + L-carnitine  (cytosol)
   Genes: CPT1B

2612. Production of Dodecenoylcarnitine
   (2E)-dodecenoyl-CoA + L-carnitine => CoA + Dodecenoyl Carnitine  (cytosol)
   Genes: CPT1A

2613. Production of Dodecenoylcarnitine (reversible)
   CoA + Dodecenoyl Carnitine => (2E)-dodecenoyl-CoA + L-carnitine  (cytosol)
   Genes: CPT1A

2614. Production of Dodecenoylcarnitine
   (2E)-dodecenoyl-CoA + L-carnitine => CoA + Dodecenoyl Carnitine  (cytosol)
   Genes: CPT1C

2615. Production of Dodecenoylcarnitine (reversible)
   CoA + Dodecenoyl Carnitine => (2E)-dodecenoyl-CoA + L-carnitine  (cytosol)
   Genes: CPT1C

2616. Production of Dodecenoylcarnitine
   (2E)-dodecenoyl-CoA + L-carnitine => CoA + Dodecenoyl Carnitine  (cytosol)
   Genes: CPT1B

2617. Production of Dodecenoylcarnitine (reversible)
   CoA + Dodecenoyl Carnitine => (2E)-dodecenoyl-CoA + L-carnitine  (cytosol)
   Genes: CPT1B

2618. Production of 3-Ohdodecanoylcarnitinec
   (S)-3-hydroxydodecanoyl-CoA + L-carnitine => CoA + 3-Hydroxydodecanoylcarnitine  (cytosol)
   Genes: CPT1A

2619. Production of 3-Ohdodecanoylcarnitinec (reversible)
   CoA + 3-Hydroxydodecanoylcarnitine => (S)-3-hydroxydodecanoyl-CoA + L-carnitine  (cytosol)
   Genes: CPT1A

2620. Production of 3-Ohdodecanoylcarnitinec
   (S)-3-hydroxydodecanoyl-CoA + L-carnitine => CoA + 3-Hydroxydodecanoylcarnitine  (cytosol)
   Genes: CPT1C

2621. Production of 3-Ohdodecanoylcarnitinec (reversible)
   CoA + 3-Hydroxydodecanoylcarnitine => (S)-3-hydroxydodecanoyl-CoA + L-carnitine  (cytosol)
   Genes: CPT1C

2622. Production of 3-Ohdodecanoylcarnitinec
   (S)-3-hydroxydodecanoyl-CoA + L-carnitine => CoA + 3-Hydroxydodecanoylcarnitine  (cytosol)
   Genes: CPT1B

2623. Production of 3-Ohdodecanoylcarnitinec (reversible)
   CoA + 3-Hydroxydodecanoylcarnitine => (S)-3-hydroxydodecanoyl-CoA + L-carnitine  (cytosol)
   Genes: CPT1B

2624. Production of Tetradecenoylcarnitine
   L-carnitine + Tetradecenoyl Coenzyme A => CoA + Tetradecenoyl Carnitine  (cytosol)
   Genes: CPT1A

2625. Production of Tetradecenoylcarnitine (reversible)
   CoA + Tetradecenoyl Carnitine => L-carnitine + Tetradecenoyl Coenzyme A  (cytosol)
   Genes: CPT1A

2626. Production of Tetradecenoylcarnitine
   L-carnitine + Tetradecenoyl Coenzyme A => CoA + Tetradecenoyl Carnitine  (cytosol)
   Genes: CPT1C

2627. Production of Tetradecenoylcarnitine (reversible)
   CoA + Tetradecenoyl Carnitine => L-carnitine + Tetradecenoyl Coenzyme A  (cytosol)
   Genes: CPT1C

2628. Production of Tetradecenoylcarnitine
   L-carnitine + Tetradecenoyl Coenzyme A => CoA + Tetradecenoyl Carnitine  (cytosol)
   Genes: CPT1B

2629. Production of Tetradecenoylcarnitine (reversible)
   CoA + Tetradecenoyl Carnitine => L-carnitine + Tetradecenoyl Coenzyme A  (cytosol)
   Genes: CPT1B

2630. Production of 3-Hydroxytetradecenoyl Carnitine
   L-carnitine + 3-Hydroxy Tetradecenoyl-7 Coenzyme A => CoA + 3-Hydroxy Tetradecenoyl-7-Carnitine  (cytosol)
   Genes: CPT1A

2631. Production of 3-Hydroxytetradecenoyl Carnitine (reversible)
   CoA + 3-Hydroxy Tetradecenoyl-7-Carnitine => L-carnitine + 3-Hydroxy Tetradecenoyl-7 Coenzyme A  (cytosol)
   Genes: CPT1A

2632. Production of 3-Hydroxytetradecenoyl Carnitine
   L-carnitine + 3-Hydroxy Tetradecenoyl-7 Coenzyme A => CoA + 3-Hydroxy Tetradecenoyl-7-Carnitine  (cytosol)
   Genes: CPT1C

2633. Production of 3-Hydroxytetradecenoyl Carnitine (reversible)
   CoA + 3-Hydroxy Tetradecenoyl-7-Carnitine => L-carnitine + 3-Hydroxy Tetradecenoyl-7 Coenzyme A  (cytosol)
   Genes: CPT1C

2634. Production of 3-Hydroxytetradecenoyl Carnitine
   L-carnitine + 3-Hydroxy Tetradecenoyl-7 Coenzyme A => CoA + 3-Hydroxy Tetradecenoyl-7-Carnitine  (cytosol)
   Genes: CPT1B

2635. Production of 3-Hydroxytetradecenoyl Carnitine (reversible)
   CoA + 3-Hydroxy Tetradecenoyl-7-Carnitine => L-carnitine + 3-Hydroxy Tetradecenoyl-7 Coenzyme A  (cytosol)
   Genes: CPT1B

2636. Production of Tetradecadienoylcarnitine
   L-carnitine + Tetradecadienoyl Coenzyme A => CoA + Tetradecadienoyl Carnitine  (cytosol)
   Genes: CPT1A

2637. Production of Tetradecadienoylcarnitine (reversible)
   CoA + Tetradecadienoyl Carnitine => L-carnitine + Tetradecadienoyl Coenzyme A  (cytosol)
   Genes: CPT1A

2638. Production of Tetradecadienoylcarnitine
   L-carnitine + Tetradecadienoyl Coenzyme A => CoA + Tetradecadienoyl Carnitine  (cytosol)
   Genes: CPT1C

2639. Production of Tetradecadienoylcarnitine (reversible)
   CoA + Tetradecadienoyl Carnitine => L-carnitine + Tetradecadienoyl Coenzyme A  (cytosol)
   Genes: CPT1C

2640. Production of Tetradecadienoylcarnitine
   L-carnitine + Tetradecadienoyl Coenzyme A => CoA + Tetradecadienoyl Carnitine  (cytosol)
   Genes: CPT1B

2641. Production of Tetradecadienoylcarnitine (reversible)
   CoA + Tetradecadienoyl Carnitine => L-carnitine + Tetradecadienoyl Coenzyme A  (cytosol)
   Genes: CPT1B

2642. Production of 3-Hydroxytetradeca Dienoyl Carnitine
   L-carnitine + 3-Hydroxy Trans5,8Tetradecadienoyl Coenzyme A => CoA + 3-Hydroxy Trans5,8Tetradecadienoyl Carnitine  (cytosol)
   Genes: CPT1A

2643. Production of 3-Hydroxytetradeca Dienoyl Carnitine (reversible)
   CoA + 3-Hydroxy Trans5,8Tetradecadienoyl Carnitine => L-carnitine + 3-Hydroxy Trans5,8Tetradecadienoyl Coenzyme A  (cytosol)
   Genes: CPT1A

2644. Production of 3-Hydroxytetradeca Dienoyl Carnitine
   L-carnitine + 3-Hydroxy Trans5,8Tetradecadienoyl Coenzyme A => CoA + 3-Hydroxy Trans5,8Tetradecadienoyl Carnitine  (cytosol)
   Genes: CPT1C

2645. Production of 3-Hydroxytetradeca Dienoyl Carnitine (reversible)
   CoA + 3-Hydroxy Trans5,8Tetradecadienoyl Carnitine => L-carnitine + 3-Hydroxy Trans5,8Tetradecadienoyl Coenzyme A  (cytosol)
   Genes: CPT1C

2646. Production of 3-Hydroxytetradeca Dienoyl Carnitine
   L-carnitine + 3-Hydroxy Trans5,8Tetradecadienoyl Coenzyme A => CoA + 3-Hydroxy Trans5,8Tetradecadienoyl Carnitine  (cytosol)
   Genes: CPT1B

2647. Production of 3-Hydroxytetradeca Dienoyl Carnitine (reversible)
   CoA + 3-Hydroxy Trans5,8Tetradecadienoyl Carnitine => L-carnitine + 3-Hydroxy Trans5,8Tetradecadienoyl Coenzyme A  (cytosol)
   Genes: CPT1B

2648. Production of 3-Hydroxytetradecanoylcarnitine
   (S)-3-hydroxytetradecanoyl-CoA + L-carnitine => CoA + 3-Hydroxy-Tetradecanoyl Carnitine  (cytosol)
   Genes: CPT1A

2649. Production of 3-Hydroxytetradecanoylcarnitine (reversible)
   CoA + 3-Hydroxy-Tetradecanoyl Carnitine => (S)-3-hydroxytetradecanoyl-CoA + L-carnitine  (cytosol)
   Genes: CPT1A

2650. Production of 3-Hydroxytetradecanoylcarnitine
   (S)-3-hydroxytetradecanoyl-CoA + L-carnitine => CoA + 3-Hydroxy-Tetradecanoyl Carnitine  (cytosol)
   Genes: CPT1C

2651. Production of 3-Hydroxytetradecanoylcarnitine (reversible)
   CoA + 3-Hydroxy-Tetradecanoyl Carnitine => (S)-3-hydroxytetradecanoyl-CoA + L-carnitine  (cytosol)
   Genes: CPT1C

2652. Production of 3-Hydroxytetradecanoylcarnitine
   (S)-3-hydroxytetradecanoyl-CoA + L-carnitine => CoA + 3-Hydroxy-Tetradecanoyl Carnitine  (cytosol)
   Genes: CPT1B

2653. Production of 3-Hydroxytetradecanoylcarnitine (reversible)
   CoA + 3-Hydroxy-Tetradecanoyl Carnitine => (S)-3-hydroxytetradecanoyl-CoA + L-carnitine  (cytosol)
   Genes: CPT1B

2654. Production of 3-Hydroxyhexadecenoylcarnitine
   L-carnitine + 3-Hydroxyhexadecenoyl Coenzyme A => CoA + 3-Hydroxyhexadecenoylcarnitine  (cytosol)
   Genes: CPT1A

2655. Production of 3-Hydroxyhexadecenoylcarnitine (reversible)
   CoA + 3-Hydroxyhexadecenoylcarnitine => L-carnitine + 3-Hydroxyhexadecenoyl Coenzyme A  (cytosol)
   Genes: CPT1A

2656. Production of 3-Hydroxyhexadecenoylcarnitine
   L-carnitine + 3-Hydroxyhexadecenoyl Coenzyme A => CoA + 3-Hydroxyhexadecenoylcarnitine  (cytosol)
   Genes: CPT1C

2657. Production of 3-Hydroxyhexadecenoylcarnitine (reversible)
   CoA + 3-Hydroxyhexadecenoylcarnitine => L-carnitine + 3-Hydroxyhexadecenoyl Coenzyme A  (cytosol)
   Genes: CPT1C

2658. Production of 3-Hydroxyhexadecenoylcarnitine
   L-carnitine + 3-Hydroxyhexadecenoyl Coenzyme A => CoA + 3-Hydroxyhexadecenoylcarnitine  (cytosol)
   Genes: CPT1B

2659. Production of 3-Hydroxyhexadecenoylcarnitine (reversible)
   CoA + 3-Hydroxyhexadecenoylcarnitine => L-carnitine + 3-Hydroxyhexadecenoyl Coenzyme A  (cytosol)
   Genes: CPT1B

2660. Production of 3-Hydroxy Hexadecadienoyl Carnitine
   L-carnitine + 3-Hydroxy Trans7,10-Hexadecadienoyl Coenzyme A => CoA + 3-Hydroxy Trans7,10-Hexadecadienoyl Carnitine  (cytosol)
   Genes: CPT1A

2661. Production of 3-Hydroxy Hexadecadienoyl Carnitine (reversible)
   CoA + 3-Hydroxy Trans7,10-Hexadecadienoyl Carnitine => L-carnitine + 3-Hydroxy Trans7,10-Hexadecadienoyl Coenzyme A  (cytosol)
   Genes: CPT1A

2662. Production of 3-Hydroxy Hexadecadienoyl Carnitine
   L-carnitine + 3-Hydroxy Trans7,10-Hexadecadienoyl Coenzyme A => CoA + 3-Hydroxy Trans7,10-Hexadecadienoyl Carnitine  (cytosol)
   Genes: CPT1C

2663. Production of 3-Hydroxy Hexadecadienoyl Carnitine (reversible)
   CoA + 3-Hydroxy Trans7,10-Hexadecadienoyl Carnitine => L-carnitine + 3-Hydroxy Trans7,10-Hexadecadienoyl Coenzyme A  (cytosol)
   Genes: CPT1C

2664. Production of 3-Hydroxy Hexadecadienoyl Carnitine
   L-carnitine + 3-Hydroxy Trans7,10-Hexadecadienoyl Coenzyme A => CoA + 3-Hydroxy Trans7,10-Hexadecadienoyl Carnitine  (cytosol)
   Genes: CPT1B

2665. Production of 3-Hydroxy Hexadecadienoyl Carnitine (reversible)
   CoA + 3-Hydroxy Trans7,10-Hexadecadienoyl Carnitine => L-carnitine + 3-Hydroxy Trans7,10-Hexadecadienoyl Coenzyme A  (cytosol)
   Genes: CPT1B

2666. Production of Hexadecanedioylcarnitine
   L-carnitine + Hexadecanedioyl Coenzyme A => CoA + Hexadecanedioic Acid Mono-L-Carnitine Ester  (cytosol)
   Genes: CPT1A

2667. Production of Hexadecanedioylcarnitine (reversible)
   CoA + Hexadecanedioic Acid Mono-L-Carnitine Ester => L-carnitine + Hexadecanedioyl Coenzyme A  (cytosol)
   Genes: CPT1A

2668. Production of Hexadecanedioylcarnitine
   L-carnitine + Hexadecanedioyl Coenzyme A => CoA + Hexadecanedioic Acid Mono-L-Carnitine Ester  (cytosol)
   Genes: CPT1C

2669. Production of Hexadecanedioylcarnitine (reversible)
   CoA + Hexadecanedioic Acid Mono-L-Carnitine Ester => L-carnitine + Hexadecanedioyl Coenzyme A  (cytosol)
   Genes: CPT1C

2670. Production of Hexadecanedioylcarnitine
   L-carnitine + Hexadecanedioyl Coenzyme A => CoA + Hexadecanedioic Acid Mono-L-Carnitine Ester  (cytosol)
   Genes: CPT1B

2671. Production of Hexadecanedioylcarnitine (reversible)
   CoA + Hexadecanedioic Acid Mono-L-Carnitine Ester => L-carnitine + Hexadecanedioyl Coenzyme A  (cytosol)
   Genes: CPT1B

2672. Production of 3-Hydroxyhexadecanoylcarnitinec
   L-carnitine + 3-Hydroxyhexadecanoyl Coenzyme A => CoA + 3-Hydroxyhexadecanoylcarnitine  (cytosol)
   Genes: CPT1A

2673. Production of 3-Hydroxyhexadecanoylcarnitinec (reversible)
   CoA + 3-Hydroxyhexadecanoylcarnitine => L-carnitine + 3-Hydroxyhexadecanoyl Coenzyme A  (cytosol)
   Genes: CPT1A

2674. Production of 3-Hydroxyhexadecanoylcarnitinec
   L-carnitine + 3-Hydroxyhexadecanoyl Coenzyme A => CoA + 3-Hydroxyhexadecanoylcarnitine  (cytosol)
   Genes: CPT1C

2675. Production of 3-Hydroxyhexadecanoylcarnitinec (reversible)
   CoA + 3-Hydroxyhexadecanoylcarnitine => L-carnitine + 3-Hydroxyhexadecanoyl Coenzyme A  (cytosol)
   Genes: CPT1C

2676. Production of 3-Hydroxyhexadecanoylcarnitinec
   L-carnitine + 3-Hydroxyhexadecanoyl Coenzyme A => CoA + 3-Hydroxyhexadecanoylcarnitine  (cytosol)
   Genes: CPT1B

2677. Production of 3-Hydroxyhexadecanoylcarnitinec (reversible)
   CoA + 3-Hydroxyhexadecanoylcarnitine => L-carnitine + 3-Hydroxyhexadecanoyl Coenzyme A  (cytosol)
   Genes: CPT1B

2678. Production of 3-Hydroxyoctadecenoylcarnitinec
   L-carnitine + 3-Hydroxyoctadecenoyl Coenzyme A => CoA + 3-Hydroxy-Octadecenoyl Carnitine  (cytosol)
   Genes: CPT1A

2679. Production of 3-Hydroxyoctadecenoylcarnitinec (reversible)
   CoA + 3-Hydroxy-Octadecenoyl Carnitine => L-carnitine + 3-Hydroxyoctadecenoyl Coenzyme A  (cytosol)
   Genes: CPT1A

2680. Production of 3-Hydroxyoctadecenoylcarnitinec
   L-carnitine + 3-Hydroxyoctadecenoyl Coenzyme A => CoA + 3-Hydroxy-Octadecenoyl Carnitine  (cytosol)
   Genes: CPT1C

2681. Production of 3-Hydroxyoctadecenoylcarnitinec (reversible)
   CoA + 3-Hydroxy-Octadecenoyl Carnitine => L-carnitine + 3-Hydroxyoctadecenoyl Coenzyme A  (cytosol)
   Genes: CPT1C

2682. Production of 3-Hydroxyoctadecenoylcarnitinec
   L-carnitine + 3-Hydroxyoctadecenoyl Coenzyme A => CoA + 3-Hydroxy-Octadecenoyl Carnitine  (cytosol)
   Genes: CPT1B

2683. Production of 3-Hydroxyoctadecenoylcarnitinec (reversible)
   CoA + 3-Hydroxy-Octadecenoyl Carnitine => L-carnitine + 3-Hydroxyoctadecenoyl Coenzyme A  (cytosol)
   Genes: CPT1B

2684. Production of 3-Hydroxyoctadecadienoylcarnitine
   L-carnitine + 3-Hydroxyoctadecadienoyl Coenzyme A => CoA + 3-Hydroxyoctadecadienoylcarnitine  (cytosol)
   Genes: CPT1A